One subsystem of blankName (QuantitativeBiology/ai-hackathon-humangem), a genome-scale metabolic model of Homo sapiens: 38 reactions and 11 genes.

1. MAR03170, EC 1.3.8.7, 1.3.8.8, 1.3.8.9, 1.3.99.-
   FAD + heneicosanoyl-CoA => (2E)-heneicosenoyl-CoA + FADH2  (mitochondria)
   Genes: ACADVL or ACADL or ACADM or ACAD9

2. MAR03171, EC 4.2.1.17
   (2E)-heneicosenoyl-CoA + H2O => 3-hydroxyheneicosanoyl-CoA  (mitochondria)
   Genes: HADHA

3. MAR03172, EC 1.1.1.35, 1.1.1.211
   3-hydroxyheneicosanoyl-CoA + NAD+ => 3-oxoheneicosanoyl-CoA + H+ + NADH  (mitochondria)
   Genes: HSD17B10 and HADHA and HADH

4. MAR03173, EC 2.3.1.16, 1.1.1.211
   3-oxoheneicosanoyl-CoA + CoA => acetyl-CoA + nonadecanoyl-CoA  (mitochondria)
   Genes: HADHA and HADHB and ACAA2

5. MAR03174, EC 1.3.8.7, 1.3.8.8, 1.3.8.9, 1.3.99.-
   FAD + nonadecanoyl-CoA => (2E)-nonadecenoyl-CoA + FADH2  (mitochondria)
   Genes: ACADVL or ACADL or ACADM or ACAD9

6. MAR03175, EC 4.2.1.17
   (2E)-nonadecenoyl-CoA + H2O => 3-hydroxynonadecanoyl-CoA  (mitochondria)
   Genes: HADHA

7. MAR03176, EC 1.1.1.35, 1.1.1.211
   3-hydroxynonadecanoyl-CoA + NAD+ => 3-oxononadecanoyl-CoA + H+ + NADH  (mitochondria)
   Genes: HSD17B10 and HADHA and HADH

8. MAR03177, EC 2.3.1.16, 1.1.1.211
   3-oxononadecanoyl-CoA + CoA => acetyl-CoA + heptadecanoyl-CoA  (mitochondria)
   Genes: HADHA and HADHB and ACAA2

9. MAR03178, EC 1.3.8.7, 1.3.8.8, 1.3.8.9, 1.3.99.-
   FAD + heptadecanoyl-CoA => (2E)-heptadecenoyl-CoA + FADH2  (mitochondria)
   Genes: ACADVL or ACADL or ACADM or ACAD9

10. MAR03179, EC 4.2.1.17
   (2E)-heptadecenoyl-CoA + H2O => 3-hydroxyheptadecanoyl-CoA  (mitochondria)
   Genes: HADHA

11. MAR03180, EC 1.1.1.35, 1.1.1.211
   3-hydroxyheptadecanoyl-CoA + NAD+ => 3-oxoheptadecanoyl-CoA + H+ + NADH  (mitochondria)
   Genes: HSD17B10 and HADHA and HADH

12. MAR03181, EC 2.3.1.16, 1.1.1.211
   3-oxoheptadecanoyl-CoA + CoA => acetyl-CoA + pentadecanoyl-CoA  (mitochondria)
   Genes: HADHA and HADHB and ACAA2

13. MAR03182, EC 1.3.8.7, 1.3.8.8, 1.3.8.9, 1.3.99.-
   FAD + pentadecanoyl-CoA => (2E)-pentadecenoyl-CoA + FADH2  (mitochondria)
   Genes: ACADVL or ACADL or ACADM or ACAD9

14. MAR03183, EC 4.2.1.17
   (2E)-pentadecenoyl-CoA + H2O => 3-hydroxypentadecanoyl-CoA  (mitochondria)
   Genes: HADHA

15. MAR03184, EC 1.1.1.35, 1.1.1.211
   3-hydroxypentadecanoyl-CoA + NAD+ => 3-oxopentadecanoyl-CoA + H+ + NADH  (mitochondria)
   Genes: HSD17B10 and HADHA and HADH

16. MAR03185, EC 2.3.1.16, 1.1.1.211
   3-oxopentadecanoyl-CoA + CoA => acetyl-CoA + tridecanoyl-CoA  (mitochondria)
   Genes: HADHA and HADHB and ACAA2

17. MAR03186, EC 1.3.8.7, 1.3.8.8, 1.3.8.9, 1.3.99.-
   FAD + tridecanoyl-CoA => (2E)-tridecenoyl-CoA + FADH2  (mitochondria)
   Genes: ACADVL or ACADL or ACADM or ACAD9

18. MAR03187, EC 4.2.1.17
   (2E)-tridecenoyl-CoA + H2O => 3-hydroxytridecanoyl-CoA  (mitochondria)
   Genes: HADHA

19. MAR03188, EC 1.1.1.35, 1.1.1.211
   3-hydroxytridecanoyl-CoA + NAD+ => 3-oxotridecanoyl-CoA + H+ + NADH  (mitochondria)
   Genes: HSD17B10 and HADHA and HADH

20. MAR03189, EC 2.3.1.16, 1.1.1.211
   3-oxotridecanoyl-CoA + CoA => acetyl-CoA + undecanoyl-CoA  (mitochondria)
   Genes: HADHA and HADHB and ACAA2

21. MAR03190, EC 1.3.8.7, 1.3.99.-
   FAD + undecanoyl-CoA => (2E)-undecenoyl-CoA + FADH2  (mitochondria)
   Genes: ACADM or ACAD9

22. MAR03191, EC 4.2.1.17
   (2E)-undecenoyl-CoA + H2O => 3-hydroxyundecanoyl-CoA  (mitochondria)
   Genes: HADHA or ECHS1

23. MAR03192, EC 1.1.1.35, 1.1.1.211
   3-hydroxyundecanoyl-CoA + NAD+ => 3-oxoundecanoyl-CoA + H+ + NADH  (mitochondria)
   Genes: HSD17B10 and HADHA and HADH

24. MAR03193, EC 2.3.1.16, 1.1.1.211
   3-oxoundecanoyl-CoA + CoA => acetyl-CoA + nonanoyl-CoA  (mitochondria)
   Genes: HADHA and HADHB and ACAA2

25. MAR03194, EC 1.3.8.7, 1.3.99.-
   FAD + nonanoyl-CoA => (2E)-nonenoyl-CoA + FADH2  (mitochondria)
   Genes: ACADM or ACAD9

26. MAR03195, EC 4.2.1.17
   (2E)-nonenoyl-CoA + H2O => 3-hydroxynonanoyl-CoA  (mitochondria)
   Genes: HADHA or ECHS1

27. MAR03196, EC 1.1.1.35, 1.1.1.211
   3-hydroxynonanoyl-CoA + NAD+ => 3-oxononanoyl-CoA + H+ + NADH  (mitochondria)
   Genes: HSD17B10 and HADHA and HADH

28. MAR03197, EC 2.3.1.16, 1.1.1.211
   3-oxononanoyl-CoA + CoA => acetyl-CoA + heptanoyl-CoA  (mitochondria)
   Genes: HADHA and HADHB and ACAA2

29. MAR03198, EC 1.3.8.7, 1.3.99.-
   FAD + heptanoyl-CoA => (2E)-heptenoyl-CoA + FADH2  (mitochondria)
   Genes: ACADM or ACAD9

30. MAR03199, EC 4.2.1.17
   (2E)-heptenoyl-CoA + H2O => 3-hydroxyheptanoyl-CoA  (mitochondria)
   Genes: HADHA or ECHS1

31. MAR03200, EC 1.1.1.35, 1.1.1.211
   3-hydroxyheptanoyl-CoA + NAD+ => 3-oxoheptanoyl-CoA + H+ + NADH  (mitochondria)
   Genes: HSD17B10 and HADHA and HADH

32. MAR03201, EC 2.3.1.16, 1.1.1.211
   3-oxoheptanoyl-CoA + CoA => acetyl-CoA + pentanoyl-CoA  (mitochondria)
   Genes: HADHA and HADHB and ACAA2

33. MAR03202, EC 1.3.8.5
   FAD + pentanoyl-CoA => (2E)-pentenoyl-CoA + FADH2  (mitochondria)
   Genes: ACADSB

34. MAR03203, EC 4.2.1.17
   (2E)-pentenoyl-CoA + H2O => 3-hydroxypentanoyl-CoA  (mitochondria)
   Genes: ECHS1

35. MAR03204, EC 1.1.1.35, 1.1.1.211
   3-hydroxypentanoyl-CoA + NAD+ => 3-oxopentanoyl-CoA + H+ + NADH  (mitochondria)
   Genes: HSD17B10 and HADHA and HADH

36. acetyl-CoA:propanoyl-CoA 2-C-acetyltransferase, EC 2.3.1.16, 1.1.1.211
   3-oxopentanoyl-CoA + CoA => acetyl-CoA + propanoyl-CoA  (mitochondria)
   Genes: HADHA and HADHB and ACAA2

37. MAR03396
   (10Z)-heptadecenoyl-CoA + 7 CoA + 6 FAD + 7 H2O + 7 NAD+ => 7 acetyl-CoA + 6 FADH2 + 7 H+ + 7 NADH + propanoyl-CoA  (mitochondria)

38. MAR03397
   9-heptadecenoyl-CoA + 7 CoA + 6 FAD + 7 H2O + 7 NAD+ => 7 acetyl-CoA + 6 FADH2 + 7 H+ + 7 NADH + propanoyl-CoA  (mitochondria)

Subsystem: Beta oxidation of odd-chain fatty acids (mitochondrial)